AGORA2 Streptococcus agalactiae str Gottschalk 13227: Cell wall biosynthesis
Organism: Streptococcus agalactiae str Gottschalk 13227
60 reactions and 33 genes.

reaction | equation | compartment | EC | gene rule | PMID
R07384 | CMP + 2 H+ + Plasmenylethanolamine <=> 1-Alkenyl-2-acylglycerol + CDP-ethanolamine(1-) | cytosol | - | mraY [WP_000480020.1] or SAG0210_RS114060 | -
CDP-glycerol polyglycerophosphate glycerophosphotransferase | N-Acetyl-beta-D-mannosaminyl-1,4-N-acetyl-D- glucosaminyldiphosphoundecaprenol + 45 CDPglycerol <=> 45 CMP + 45 H+ + Prenol-45n teichoic acid | cytosol | - | - | -
D-alanine-polyphosphoribitol ligase | 45 D-alanine + 45 ATP + Prenol-45n teichoic acid => 45 AMP + 45 H2O + 45 Diphosphate + Prenol-45n teichoic acid-alanine substituted | cytosol | - | SAG0210_RS116165 and (SAG0210_RS116175 or dltC [WP_000351975.1]) and SAG0210_RS116180 and SAG0210_RS116170 | -
Teichoic acid D-alanine substituted export | Peptidoglycan polymer (n-1 subunits) + Prenol-45n teichoic acid-alanine substituted <=> glycerol teichoic acid (n=45), linked, D-ala substituted + Undecaprenyl phosphate | cytosol | - | - | -
UDP-N-acetylglucosamine:undecaprenylphosphate N-acetylglucosamine -1-phosphate transferase | UDP-N-acetyl-alpha-D-glucosamine(2-) + Undecaprenyl phosphate => UMP + Undecaprenyl diphospho N-acetyl-glucosamine | cytosol | 2.7.8.33 | SAG0210_RS114770 | -
Minor teichoic acid synthesis (n=30) | H2O + 30 UDP-N-acetyl-D-galactosamine(2-) + 30 UDPglucose <=> minor teichoic acid (acetylgalactosamine glucose phosphate, n=30) + 30 UDP + 30 UMP | cytosol | - | - | -
phospho-N-acetylmuramoyl-pentapeptide-transferase (gamma-glutamate) | UDP-N-acetylmuramoyl-L-alanyl-gamma-D-glutamyl-L-lysyl-D-alanyl-D-alanine + Undecaprenyl phosphate => Undecaprenyl-diphospho-N-acetylmuramoyl-L-alanyl-gamma-D-glutamyl-L-lysyl-D-alanyl-D-alanine + UMP | cytosol | 2.7.8.13 | SAG0210_RS114060 or mraY [WP_000480020.1] | -
UDP-N-acetylglucosamine-N-acetylmuramyl-(pentapeptide)pyrophosphoryl-undecaprenol N-acetylglucosamine transferase | Undecaprenyl-diphospho-N-acetylmuramoyl-L-alanyl-gamma-D-glutamyl-L-lysyl-D-alanyl-D-alanine + UDP-N-acetyl-alpha-D-glucosamine(2-) => H+ + Undecaprenyl-diphospho-N-acetylmuramoyl-(N-acetylglucosamine)-L-alanyl-gamma-D-glutamyl-L-lysyl-D-alanyl-D-alanine + UDP | cytosol | 2.4.1.227 | SAG0210_RS112630 or QOR44_RS02635 [WP_000516700.1] | -
glutamine synthetase (uaaGgla) | ATP + Ammonium + Undecaprenyl-diphospho-N-acetylmuramoyl-(N-acetylglucosamine)-L-alanyl-gamma-D-glutamyl-L-lysyl-D-alanyl-D-alanine => ADP + H+ + phosphate + Undecaprenyl-diphospho-N-acetylmuramoyl-(N-acetylglucosamine)-L-alanyl-D-isoglutaminyl-L-lysyl-D-alanyl-D-alanine | cytosol | 6.3.1.2 | SAG0210_RS116300 | -
phospho-N-acetylmuramoyl-pentapeptide-transferase (meso-2,6-diaminopimelate) | Undecaprenyl phosphate + UDP-N-acetylmuramoyl-L-alanyl-D-glutamyl-meso-2,6-diaminopimeloyl-D-alanyl-D-alanine => Undecaprenyl-diphospho-N-acetylmuramoyl-L-alanyl-D-glutamyl-meso-2,6-diaminopimeloyl-D-alanyl-D-alanine + UMP | cytosol | 2.7.8.13 | SAG0210_RS114060 or mraY [WP_000480020.1] | -
UDP-N-acetylglucosamine-N-acetylmuramyl-(pentapeptide)pyrophosphoryl-undecaprenol N-acetylglucosamine transferase | UDP-N-acetyl-alpha-D-glucosamine(2-) + Undecaprenyl-diphospho-N-acetylmuramoyl-L-alanyl-D-glutamyl-meso-2,6-diaminopimeloyl-D-alanyl-D-alanine => H+ + Undecaprenyl-diphospho-N-acetylmuramoyl-(N-acetylglucosamine)-L-ala-D-glu-meso-2,6-diaminopimeloyl-D-ala-D-ala + UDP | cytosol | 2.4.1.227 | SAG0210_RS112630 or QOR44_RS02635 [WP_000516700.1] | -
glutamine synthetase (uaagmda) | ATP + Ammonium + Undecaprenyl-diphospho-N-acetylmuramoyl-(N-acetylglucosamine)-L-ala-D-glu-meso-2,6-diaminopimeloyl-D-ala-D-ala => ADP + H+ + phosphate + Undecaprenyl-diphospho-N-acetylmuramoyl-(N-acetylglucosamine)-L-alanyl-D-glutaminyl-meso-2,6-diaminopimeloyl-D-alanyl-D-alanine | cytosol | 6.3.1.2 | SAG0210_RS116300 | -
Peptidoglycan subunit synthesis | Peptidoglycan polymer (n-1 subunits) + H+ + Undecaprenyl-diphospho-N-acetylmuramoyl-(N-acetylglucosamine)-L-ala-D-glu-meso-2,6-diaminopimeloyl-D-ala-D-ala => Peptidoglycan polymer (n subunits) + CO2 + Undecaprenyl diphosphate | cytosol | - | SAG0210_RS120370 or SAG0210_RS113405 or SAG0210_RS117475 | -
undecaprenyl-diphosphatase | H2O + Undecaprenyl diphosphate => H+ + phosphate + Undecaprenyl phosphate | cytosol | 3.6.1.27 | SAG0210_RS114780 or WP_000905327.1 | -
Teichoic acid glucose substituted export | Peptidoglycan polymer (n-1 subunits) + Prenol-45n teichoic acid-glucose substituted <=> glycerol teichoic acid (n=45), linked, glucose substituted + Undecaprenyl phosphate | cytosol | - | - | -
Teichoic acid unsubstituted export | Peptidoglycan polymer (n-1 subunits) + Prenol-45n teichoic acid <=> glycerol teichoic acid (n=45), linked, unsubstituted + Undecaprenyl phosphate | cytosol | - | - | -
Polyglycerol-phosphate alpha-glucosyltransferase | Prenol-45n teichoic acid + 45 UDPglucose <=> 45 H+ + Prenol-45n teichoic acid-glucose substituted + 45 UDP | cytosol | - | - | -
Ethanolamine ammonia-lyase | Ethanolamine => Acetaldehyde + Ammonium | cytosol | 4.3.1.7 | WP_000572887.1 or SAG0210_RS117605 | -
glucosamine-1-phosphate N-acetyltransferase | Acetyl-CoA + D-Glucosamine 1-phosphate => N-Acetyl-D-glucosamine 1-phosphate + CoA + H+ | cytosol | 2.3.1.157 | 1105238.3.2029_5_4.peg | -
glutamine synthetase (uaaAgld) | ATP + Ammonium + Undecaprenyl-diphospho-N-acetylmuramoyl-(N-acetylglucosamine)-L-alanyl-D-glutamyl-L-lysyl-D-alanyl-D-alanine => ADP + H+ + phosphate + Undecaprenyl-diphospho-N-acetylmuramoyl-(N-acetylglucosamine)-L-alanyl-D-glutaminyl-L-lysyl-D-alanyl-D-alanine | cytosol | 6.3.1.2 | SAG0210_RS116300 | -
Hexadecanoyl(palmitoyl)-glycerol-3-phosphate O-acyltransferase | Glycerol 3-phosphate + fa6coa,Iso-C16:0 CoA Isohexadecanoyl-CoA <=> 1-hexadecanoyl-sn-glycerol 3-phosphate + CoA | cytosol | - | WP_001877125.1 or (SAG0210_RS117305 and SAG0210_RS120130) | -
isoheptadecanoyl-UDP-glucosyltransferase (monoglucosyl) | 1,2-Diisoheptadecanoyl-sn-glycerol + UDPglucose <=> H+ + Monoglucosyl-1,2 diisoheptadecanoylglycerol + UDP | cytosol | - | - | -
isoheptadecanoyl-UDP-glucosyltransferase (diglucosyl) | Monoglucosyl-1,2 diisoheptadecanoylglycerol + UDPglucose <=> Diglucosyl-1,2 diisoheptadecanoylglycerol + H+ + UDP | cytosol | - | - | -
isoheptadecanoyl-lipoteichoic acid synthesis (n=24), linked, unsubstituted | 24 CDPglycerol + Diglucosyl-1,2 diisoheptadecanoylglycerol <=> 24 CMP + 24 H+ + Isoheptadecanoyllipoteichoic acid (n=24), linked, unsubstituted | cytosol | 2.7.8.12 | - | -
Isoheptadecanoyl-lipoteichoic acid synthesis n=24 linked glucose substituted | Isoheptadecanoyllipoteichoic acid (n=24), linked, unsubstituted + 24 UDPglucose <=> 24 H+ + Isoheptadecanoyllipoteichoic acid (n=24), linked, glucose substituted + 24 UDP | cytosol | - | - | -
Isoheptadecanoyl-lipoteichoic acid synthesis n=24 unlinked D-alanine substituted | 24 D-alanine + 24 ATP + Isoheptadecanoyllipoteichoic acid (n=24), linked, unsubstituted => 24 AMP + 24 H2O + Isoheptadecanoyllipoteichoic acid (n=24), linked, D-alanine substituted + 24 Diphosphate | cytosol | - | SAG0210_RS116180 | -
isoheptadecanoyl-lipoteichoic acid synthesis (n=24), linked, N-acetylglucosamine substituted | Isoheptadecanoyllipoteichoic acid (n=24), linked, unsubstituted + 24 UDP-N-acetyl-alpha-D-glucosamine(2-) <=> 24 H+ + Isoheptadecanoyllipoteichoic acid (n=24), linked, N-acetyl-D-glucosamine + 24 UDP | cytosol | 2.7.8.- | SAG0210_RS114770 | -
phosphoglucosamine mutase | D-Glucosamine 1-phosphate <=> D-Glucosamine 6-phosphate | cytosol | 5.4.2.10 | 1105238.3.573_3.peg | -
Stearoyl-glycerol-3-phosphate O-acyltransferase | Glycerol 3-phosphate + Stearoyl-CoA (n-C18:0CoA) => 1-octadecanoyl-sn-glycerol 3-phosphate + CoA | cytosol | - | WP_001877125.1 or (SAG0210_RS120130 and SAG0210_RS117305) | -
Stearoyl-UDP-glucosyltransferase monoglucosyl | 1,2-Diacyl-sn-glycerol (dioctadecanoyl, n-C18:0) + UDPglucose => H+ + Monoglucosyl-1,2 distearoylglycerol + UDP | cytosol | - | - | -
Stearoyl-UDP-glucosyltransferase diglucosyl | Monoglucosyl-1,2 distearoylglycerol + UDPglucose => Diglucosyl-1,2 distearoylglycerol + H+ + UDP | cytosol | - | - | -
stearoyl-lipoteichoic acid synthesis (n=24), linked, unsubstituted | 24 CDPglycerol + Diglucosyl-1,2 distearoylglycerol <=> 24 CMP + 24 H+ + Stearoyllipoteichoic acid (n=24), linked, unsubstituted | cytosol | 2.7.8.12 | - | -
Stearoyl-lipoteichoic acsd synthesis n=24 linked glucose substituted | Stearoyllipoteichoic acid (n=24), linked, unsubstituted + 24 UDPglucose <=> 24 H+ + Stearoyllipoteichoic acid (n=24), linked, glucose substituted + 24 UDP | cytosol | - | - | -
Stearoyl-lipoteichoic acid synthesis n=24 unlinked D-alanine substituted | 24 D-alanine + 24 ATP + Stearoyllipoteichoic acid (n=24), linked, unsubstituted => 24 AMP + 24 H2O + 24 Diphosphate + Stearoyllipoteichoic acid (n=24), linked, D-alanine substituted | cytosol | - | SAG0210_RS116180 | -
stearoyl-lipoteichoic acid synthesis (n=24), linked, N-acetylglucosamine substituted | Stearoyllipoteichoic acid (n=24), linked, unsubstituted + 24 UDP-N-acetyl-alpha-D-glucosamine(2-) <=> 24 H+ + Stearoyllipoteichoic acid (n=24), linked, N-acetyl-D-glucosamine + 24 UDP | cytosol | 2.7.8.- | SAG0210_RS114770 | -
Tetradecanoyl-CoA(myristoyl)-glycerol-3-phosphate O-acyltransferase | Glycerol 3-phosphate + Tetradecanoyl-CoA (n-C14:0CoA) <=> 1-tetradecanoyl-sn-glycerol 3-phosphate + CoA | cytosol | - | WP_001877125.1 or (SAG0210_RS120130 and SAG0210_RS117305) | -
DTDP-4-Dehydrorhamnose 3, 5-Epimerase | dTDP-4-dehydro-6-deoxy-alpha-D-glucose(2-) => dTDP-4-dehydro-6-deoxy-L-mannose(2-) | cytosol | 5.1.3.13 | WP_000139159.1 or SAG0210_RS117060 | -
anteisoheptadecanoyl-lipoteichoic acid synthesis (n=24), linked, unsubstituted | 24 CDPglycerol + Diglucosyl-1,2 dianteisoheptadecanoylglycerol <=> Anteisoheptadecanoyllipoteichoic acid (n=24), linked, unsubstituted + 24 CMP + 24 H+ | cytosol | 2.7.8.12 | - | -
Anteisoheptadecanoyl-lipoteichoic acid synthesis n=24 linked glucose substituted | Anteisoheptadecanoyllipoteichoic acid (n=24), linked, unsubstituted + 24 UDPglucose <=> Anteisoheptadecanoyllipoteichoic acid (n=24), linked, glucose substituted + 24 H+ + 24 UDP | cytosol | - | - | -
Anteisoheptadecanoyl-lipoteichoic acid synthesis n=24 unlinked D-alanine substituted | Anteisoheptadecanoyllipoteichoic acid (n=24), linked, unsubstituted + 24 D-alanine + 24 ATP => Anteisoheptadecanoyllipoteichoic acid (n=24), linked, D-alanine substituted + 24 AMP + 24 H2O + 24 Diphosphate | cytosol | - | SAG0210_RS116180 | -
anteisoheptadecanoyl-lipoteichoic acid synthesis (n=24), linked, N-acetylglucosamine substituted | Anteisoheptadecanoyllipoteichoic acid (n=24), linked, unsubstituted + 24 UDP-N-acetyl-alpha-D-glucosamine(2-) <=> Anteisoheptadecanoyllipoteichoic acid (n=24), linked, N-acetyl-D-glucosamine + 24 H+ + 24 UDP | cytosol | 2.7.8.- | SAG0210_RS114770 | -
Myristoyl-lipoteichoic acid synthesis n=24 unlinked D-alanine substituted | 24 D-alanine + 24 ATP + Myristoyllipoteichoic acid (n=24), linked, unsubstituted => 24 AMP + 24 H2O + Myristoyllipoteichoic acid (n=24), linked, D-alanine substituted + 24 Diphosphate | cytosol | - | SAG0210_RS116180 | -
Palmitoyl-lipoteichoic acid synthesis n=24 unlinked D-alanine substituted | 24 D-alanine + 24 ATP + Palmitoyllipoteichoic acid (n=24), linked, unsubstituted => 24 AMP + 24 H2O + Palmitoyllipoteichoic acid (n=24), linked, D-alanine substituted + 24 Diphosphate | cytosol | - | SAG0210_RS116180 | -
Anteisopentadecanoyl-lipoteichoic acid synthesis n=24 unlinked D-alanine substituted | Anteisopentadecanoyllipoteichoic acid (n=24), linked, unsubstituted + 24 D-alanine + 24 ATP => Anteisopentadecanoyllipoteichoic acid (n=24), linked, D-alanine substituted + 24 AMP + 24 H2O + 24 Diphosphate | cytosol | - | SAG0210_RS116180 | -
Isotetradecanoyl-lipoteichoic acid synthesis n=24 unlinked D-alanine substituted | 24 D-alanine + 24 ATP + Isotetradecanoyllipoteichoic acid (n=24), linked, unsubstituted => 24 AMP + 24 H2O + Isotetradecanoyllipoteichoic acid (n=24), linked, D-alanine substituted + 24 Diphosphate | cytosol | - | SAG0210_RS116180 | -
Isopentadecanoyl-lipoteichoic acid synthesis n=24 unlinked D-alanine substituted | 24 D-alanine + 24 ATP + Isopentadecanoyllipoteichoic acid (n=24), linked, unsubstituted => 24 AMP + 24 H2O + Isopentadecanoyllipoteichoic acid (n=24), linked, D-alanine substituted + 24 Diphosphate | cytosol | - | SAG0210_RS116180 | -
Isohexadecanoyl-lipoteichoic acid synthesis n=24 unlinked D-alanine substituted | 24 D-alanine + 24 ATP + Isohexadecanoyllipoteichoic acid (n=24), linked, unsubstituted => 24 AMP + 24 H2O + Isohexadecanoyllipoteichoic acid (n=24), linked, D-alanine substituted + 24 Diphosphate | cytosol | - | SAG0210_RS116180 | -
myristoyl-lipoteichoic acid synthesis (n=24), linked, N-acetylglucosamine substituted | Myristoyllipoteichoic acid (n=24), linked, unsubstituted + 24 UDP-N-acetyl-alpha-D-glucosamine(2-) <=> 24 H+ + Myristoyllipoteichoic acid (n=24), linked, N-acetyl-D-glucosamine + 24 UDP | cytosol | 2.7.8.- | SAG0210_RS114770 | -
palmitoyl-lipoteichoic acid synthesis (n=24), linked, N-acetylglucosamine substituted | Palmitoyllipoteichoic acid (n=24), linked, unsubstituted + 24 UDP-N-acetyl-alpha-D-glucosamine(2-) <=> 24 H+ + Palmitoyllipoteichoic acid (n=24), linked, N-acetyl-D-glucosamine + 24 UDP | cytosol | 2.7.8.- | SAG0210_RS114770 | -
anteisopentadecanoyl-lipoteichoic acid synthesis (n=24), linked, N-acetylglucosamine substituted | Anteisopentadecanoyllipoteichoic acid (n=24), linked, unsubstituted + 24 UDP-N-acetyl-alpha-D-glucosamine(2-) <=> Anteisopentadecanoyllipoteichoic acid (n=24), linked, N-acetyl-D-glucosamine + 24 H+ + 24 UDP | cytosol | 2.7.8.- | SAG0210_RS114770 | -
isotetradecanoyl-lipoteichoic acid synthesis (n=24), linked, N-acetylglucosamine substituted | Isotetradecanoyllipoteichoic acid (n=24), linked, unsubstituted + 24 UDP-N-acetyl-alpha-D-glucosamine(2-) <=> 24 H+ + Isotetradecanoyllipoteichoic acid (n=24), linked, N-acetyl-D-glucosamine + 24 UDP | cytosol | 2.7.8.- | SAG0210_RS114770 | -
isopentadecanoyl-lipoteichoic acid synthesis (n=24), linked, N-acetylglucosamine substituted | Isopentadecanoyllipoteichoic acid (n=24), linked, unsubstituted + 24 UDP-N-acetyl-alpha-D-glucosamine(2-) <=> 24 H+ + Isopentadecanoyllipoteichoic acid (n=24), linked, N-acetyl-D-glucosamine + 24 UDP | cytosol | 2.7.8.- | SAG0210_RS114770 | -
isohexadecanoyl-lipoteichoic acid synthesis (n=24), linked, N-acetylglucosamine substituted | Isohexadecanoyllipoteichoic acid (n=24), linked, unsubstituted + 24 UDP-N-acetyl-alpha-D-glucosamine(2-) <=> 24 H+ + Isohexadecanoyllipoteichoic acid (n=24), linked, N-acetyl-D-glucosamine + 24 UDP | cytosol | 2.7.8.- | SAG0210_RS114770 | -
UDP-N-acetylenolpyruvoylglucosamine reductase | H+ + NADPH + UDP-N-acetyl-3-O-(1-carboxyvinyl)-D-glucosamine => NADP+ + UDP-N-acetylmuramate | cytosol | 1.1.1.158 | SAG0210_RS119885 or murB [WP_000598027.1] | -
UDP-N-acetylmuramoyl-L-alanine synthetase | L-alanine + ATP + UDP-N-acetylmuramate => ADP + H+ + phosphate + UDP-N-acetylmuramoyl-L-alanine | cytosol | 6.3.2.8 | SAG0210_RS112190 | -
UDP-N-acetylmuramoyl-L-alanyl-D-glutamate synthetase | ATP + D-Glutamate + UDP-N-acetylmuramoyl-L-alanine => ADP + H+ + phosphate + UDP-N-acetylmuramoyl-L-alanyl-D-glutamate | cytosol | 6.3.2.9 | murD [WP_000849681.1] or SAG0210_RS112625 | -
UDP-N-acetylmuramoyl-L-alanyl-D-glutamate:L-lysine ligase | ATP + L-lysine + UDP-N-acetylmuramoyl-L-alanyl-D-glutamate <=> ADP + H+ + phosphate + UDP-N-acetylmuramoyl-L-alanyl-alpha-D-glutamyl-L-lysine | cytosol | - | SAG0210_RS114660 or QOR44_RS02240 [WP_000412414.1] | -
UDP-N-acetylmuramoyl-L-alanyl-D-glutamyl-meso-2,6-diaminopimelate synthetase | meso-2,6-Diaminoheptanedioate + ATP + UDP-N-acetylmuramoyl-L-alanyl-D-glutamate => ADP + H+ + phosphate + UDP-N-acetylmuramoyl-L-alanyl-D-gamma-glutamyl-meso-2,6-diaminopimelate | cytosol | 6.3.2.13 | - | -
UDP-N-acetylmuramoyl-L-alanyl-D-glutamyl-meso-2,6-diaminopimeloyl-D-alanyl-D-alanine synthetase | D-Alanyl-D-alanine + ATP + UDP-N-acetylmuramoyl-L-alanyl-D-gamma-glutamyl-meso-2,6-diaminopimelate => ADP + H+ + phosphate + UDP-N-acetylmuramoyl-L-alanyl-D-glutamyl-meso-2,6-diaminopimeloyl-D-alanyl-D-alanine | cytosol | 6.3.2.15 | - | -
Undecaprenyl diphosphate synthase | Farnesyl diphosphate + 8 Isopentenyl diphosphate => 8 Diphosphate + Undecaprenyl diphosphate | cytosol | 2.5.1.31 | SAG0210_RS115805 | -